Nicotinate and nicotinamide metabolism in an organism or community that the file does not name
Subsystem of MEint1363_SEED_model (joshamilton/Hamilton_acI_2017), a genome-scale metabolic model of an organism or community that the file does not name. It holds 7 reactions and 7 genes.
The model file names no subsystems; reactions are grouped by the subsystem or pathway that their identifiers have in BiGG, VMH, KEGG or MetaCyc, so a group may be only a fragment of its pathway.

1. quinolinate synthase, EC 2.5.1.72
   Iminoaspartate + Glycerone-phosphate -> Quinolinate + H+ + 2 H2O + Phosphate  (cytosol_0)
   Genes: MEint1363_CDS_1380

2. ATP:nicotinamide-nucleotide adenylyltransferase, EC 2.7.7.1
   ATP + Nicotinate ribonucleotide <-> PPi + Deamido-NAD  (cytosol_0)
   Genes: MEint1363_CDS_1811

3. Deamino-NAD+:ammonia ligase (AMP-forming), EC 6.3.1.5
   ATP + NH3 + Deamido-NAD -> AMP + NAD + PPi  (cytosol_0)
   Genes: MEint1363_CDS_1698

4. Deamido-NAD+:L-glutamine amido-ligase (AMP-forming), EC 6.3.5.1
   ATP + H2O + Deamido-NAD + L-Glutamine -> AMP + NAD + PPi + L-Glutamate  (cytosol_0)
   Genes: MEint1363_CDS_1698

5. Nicotinate D-ribonucleoside:orthophosphate ribosyltransferase, EC 2.4.2.1
   Nicotinate D-ribonucleoside + Phosphate <-> Ribose 1-phosphate + Niacin  (cytosol_0)
   Genes: MEint1363_CDS_993

6. N-Ribosylnicotinamide:orthophosphate ribosyltransferase, EC 2.4.2.1
   Phosphate + N-Ribosylnicotinamide <-> Ribose 1-phosphate + Nicotinamide  (cytosol_0)
   Genes: MEint1363_CDS_993

7. NADPH:NAD+ oxidoreductase (B-specific), EC 1.6.1.2
   NAD + NADPH <-> NADP + NADH  (cytosol_0)
   Genes: (MEint1363_CDS_1837 or MEint1363_CDS_1836) or MEint1363_CDS_1835

Genes: MEint1363_CDS_1380, MEint1363_CDS_1811, MEint1363_CDS_1698, MEint1363_CDS_993, MEint1363_CDS_1837, MEint1363_CDS_1836, MEint1363_CDS_1835